Lysine degradation in Staphylococcus aureus (strain JKD6159)
Subsystem of Path2Models BMID000000142408, a genome-scale metabolic model of Staphylococcus aureus (strain JKD6159). It holds 6 reactions and 7 genes.
The model assigns no subsystems; reactions are grouped by the KEGG pathway of their KEGG reaction, so a group may be only a fragment of its pathway. Arrows are two-way because the pipeline did not curate directions.

1. (S)-3-Hydroxybutanoyl-CoA:NAD+ oxidoreductase, EC 1.1.1.157, 1.1.1.211, 1.1.1.35
   H(+) + NADH(2-) + acetoacetyl-CoA(4-) <=> (S)-3-hydroxybutanoyl-CoA(4-) + NAD(+)  (intracellular)
   Genes: SAA6159_00206
   KEGG R01975

2. Acetyl-CoA:acetyl-CoA C-acetyltransferase, EC 2.3.1.16, 2.3.1.9
   CoA + acetoacetyl-CoA(4-) <=> 2 acetyl-CoA(4-)  (intracellular)
   Genes: SAA6159_00328 or SAA6159_00529
   KEGG R00238

3. D-Lysine:2-oxocarboxylate aminotransferase, EC 2.6.1.21
   a 2-oxocarboxylate + D-lysinium(1+) <=> a D-amino acid + 6-amino-2-oxohexanoic acid zwitterion  (intracellular)
   Genes: SAA6159_01673
   KEGG R02851

4. 2-Oxoadipate:lipoamde 2-oxidoreductase(decarboxylating and acceptor-succinylating), EC 1.2.4.2
   2 H(+) + 2-oxoadipate(2-) + Enzyme N6-(lipoyl)lysine <=> CO(2) + [Dihydrolipoyllysine-residue succinyltransferase] S-glutaryldihydrolipoyllysine  (intracellular)
   Genes: SAA6159_01280
   KEGG R01940

5. Glutaryl-CoA:dihydrolipoamide S-succinyltransferase, EC 2.3.1.61
   dihydrolipoylprotein + glutaryl-CoA(5-) <=> CoA + [Dihydrolipoyllysine-residue succinyltransferase] S-glutaryldihydrolipoyllysine  (intracellular)
   Genes: SAA6159_01279
   KEGG R02571

6. Glutaryl-CoA:(acceptor) 2,3-oxidoreductase (decarboxylating), EC 1.3.8.6, 1.3.99.7
   CO(2) + crotonoyl-CoA(4-) + a reduced electron-transfer flavoprotein <=> Electron-transferring flavoprotein + glutaryl-CoA(5-)  (intracellular)
   Genes: SAA6159_00207
   KEGG R02488

Genes: SAA6159_00206, SAA6159_00328, SAA6159_00529, SAA6159_01673, SAA6159_01280, SAA6159_00207, SAA6159_01279